filtered-Reactions.tbl (DriesClose/Validation-PaRMMoSaHN): L-proline biosynthesis I
Organism: an organism or community that the file does not name
8 reactions and 3 genes.

1. ATP:L-glutamate 5-phosphotransferase (rxn00179_c0), EC 2.7.2.11
   ATP + L-Glutamate <=> ADP + L-Glutamyl 5-phosphate  (cytosol)
   Genes: HFBJIN_00170

2. L-glutamate-5-semialdehyde:NADP+ 5-oxidoreductase (phosphorylating) (rxn02373_c0), EC 1.2.1.41
   H+ + NADPH + L-Glutamyl 5-phosphate => Phosphate + NADP + L-Glutamate5-semialdehyde  (cytosol)
   Genes: HFBJIN_00175

3. trans-4-Hydroxy-L-proline:NAD+ 5-oxidoreductase (rxn02356_c0), EC 1.5.1.2
   NAD + trans-4-Hydroxy-L-proline => 2 H+ + NADH + 3-Hydroxy-L-1-pyrroline-5-carboxylate  (cytosol)
   Genes: HFBJIN_26300

4. trans-4-Hydroxy-L-proline:NADP+ 5-oxidoreductase (rxn02358_c0), EC 1.5.1.2
   NADP + trans-4-Hydroxy-L-proline => 2 H+ + NADPH + 3-Hydroxy-L-1-pyrroline-5-carboxylate  (cytosol)
   Genes: HFBJIN_26300

5. (S)-4-Amino-5-oxopentanoate:NADP+ 5-oxidoreductase (rxn02990_c0), EC 1.2.1.41
   NADPH + L-Glutamyl 1-phosphate => Phosphate + NADP + L-Glutamate1-semialdehyde  (cytosol)
   Genes: HFBJIN_00175

6. L-Proline:NAD+ 5-oxidoreductase (rxn00929_c0), EC 1.5.1.2
   2 H+ + NADH + 1-Pyrroline-5-carboxylate => NAD + L-Proline  (cytosol)
   Genes: HFBJIN_26300

7. proline oxidase (rxn13741_c0), EC 1.5.1.2
   L-Proline + Ubiquinone-8 => H+ + 1-Pyrroline-5-carboxylate + Ubiquinol-8  (cytosol)
   Genes: HFBJIN_26300

8. L-Proline:NADP+ 5-oxidoreductase (rxn00931_c0), EC 1.5.1.2
   2 H+ + NADPH + 1-Pyrroline-5-carboxylate => NADP + L-Proline  (cytosol)
   Genes: HFBJIN_26300

Genes: HFBJIN_00170, HFBJIN_26300, HFBJIN_00175